One subsystem of Esicyc (sthiele/pyasp), a genome-scale metabolic model of an organism or community that the file does not name: 20 reactions.
The model file names no subsystems; reactions are grouped by the subsystem or pathway that their identifiers have in BiGG, VMH, KEGG or MetaCyc, so a group may be only a fragment of its pathway.

- 2'-deoxyadenosine-5'-diphosphate: C10H12N5O9P2 + ATP: C10H13N5O13P3 ⇌ H+: H + dATP: C10H12N5O12P3 + ADP: C10H12N5O10P2 in the CCO-CYTOSOL. ATP:nucleoside-diphosphate phosphatransferase, no gene assigned.
- 2'-deoxyadenosine-5'-diphosphate: C10H12N5O9P2 + an oxidized thioredoxin: + H2O: H2O ⇌ ADP: C10H12N5O10P2 + a reduced thioredoxin: in the CCO-CYTOSOL. ADPREDUCT-RXN, no gene assigned.
- AMP: C10H12N5O7P + ATP: C10H13N5O13P3 ⇌ H+: H + 2 ADP: C10H12N5O10P2 in the CCO-CYTOSOL. ATP:AMP phosphotransferase, no gene assigned.
- 2'-deoxyguanosine-5'-diphosphate: C10H12N5O10P2 + ATP: C10H13N5O13P3 ⇌ H+: H + dGTP: C10H12N5O13P3 + ADP: C10H12N5O10P2 in the CCO-CYTOSOL. ATP:nucleoside-diphosphate phosphatransferase, no gene assigned.
- GDP: C10H12N5O11P2 + ATP: C10H13N5O13P3 ⇌ H+: H + GTP: C10H12N5O14P3 + ADP: C10H12N5O10P2 in the CCO-CYTOSOL. ATP:nucleoside-diphosphate phosphatransferase, no gene assigned.
- GMP: C10H12N5O8P + ATP: C10H13N5O13P3 ⇌ H+: H + GDP: C10H12N5O11P2 + ADP: C10H12N5O10P2 in the CCO-CYTOSOL. ATP:(d)GMP phosphotransferase, no gene assigned.
- ATP: C10H13N5O13P3 + 5-amino-1-(5-phospho-D-ribosyl)imidazole-4-carboxylate: C9H11N3O9P + L-aspartate: C4H6NO4 ⇌ 2 H+: H + ADP: C10H12N5O10P2 + phosphate: HO4P + 5'-phosphoribosyl-4-(N-succinocarboxamide)-5-aminoimidazole: C13H15N4O12P in the CCO-CYTOSOL. 1-(5-Phosphoribosyl)-5-amino-4-carboxyimidazole:L-aspartate ligase, no gene assigned.
- ATP: C10H13N5O13P3 + 5-phosphoribosyl-N-formylglycineamidine: C8H15N3O8P ⇌ 2 H+: H + ADP: C10H12N5O10P2 + phosphate: HO4P + 5-aminoimidazole ribonucleotide: C8H13N3O7P in the CCO-CYTOSOL. 2-(Formamido)-N1-(5-phosphoribosyl)acetamidine cyclo-ligase, no gene assigned.
- 5-phospho-beta-D-ribosyl-amine: C5H11NO7P + ATP: C10H13N5O13P3 + glycine: C2H5NO2 ⇌ 2 H+: H + ADP: C10H12N5O10P2 + phosphate: HO4P + 5-phospho-ribosyl-glycineamide: C7H14N2O8P in the CCO-CYTOSOL. 5-Phospho-D-ribosylamine:glycine ligase (ADP-forming), no gene assigned.
- ATP: C10H13N5O13P3 + 5'-phosphoribosyl-N-formylglycineamide: C8H13N2O9P + L-glutamine: C5H10N2O3 + H2O: H2O ⇌ 2 H+: H + L-glutamate: C5H8NO4 + ADP: C10H12N5O10P2 + phosphate: HO4P + 5-phosphoribosyl-N-formylglycineamidine: C8H15N3O8P in the CCO-CYTOSOL. 5'-Phosphoribosylformylglycinamide:L-glutamine amido-ligase, no gene assigned.
- 5-phospho-alpha-D-ribose 1-diphosphate: C5H8O14P3 + L-glutamine: C5H10N2O3 + H2O: H2O ⇌ 5-phospho-beta-D-ribosyl-amine: C5H11NO7P + diphosphate: HO7P2 + L-glutamate: C5H8NO4 in the CCO-CYTOSOL. 5-Phosphoribosylamine:pyrophosphate phosphoribosyltransferase, no gene assigned.
- xanthosine-5-phosphate: C10H11N4O9P + H2O: H2O + L-glutamine: C5H10N2O3 + ATP: C10H13N5O13P3 ⇌ 3 H+: H + L-glutamate: C5H8NO4 + GMP: C10H12N5O8P + diphosphate: HO7P2 + AMP: C10H12N5O7P in the CCO-CYTOSOL. Xanthosine-5'-phosphate:L-glutamine amido-ligase (AMP-forming), no gene assigned.
- adenylo-succinate: C14H14N5O11P ⇌ fumarate: C4H2O4 + AMP: C10H12N5O7P in the CCO-CYTOSOL. N6-(1,2-Dicarboxyethyl)AMP AMP-lyase, no gene assigned.
- 5'-phosphoribosyl-4-(N-succinocarboxamide)-5-aminoimidazole: C13H15N4O12P ⇌ fumarate: C4H2O4 + aminoimidazole carboxamide ribonucleotide: C9H13N4O8P in the CCO-CYTOSOL. 1-(5'-Phosphoribosyl)-5-amino-4-(N-succinocarboxamide)-imidazole, no gene assigned.
- 10-formyl-tetrahydrofolate: C20H23N7O7 + aminoimidazole carboxamide ribonucleotide: C9H13N4O8P ⇌ 2 H+: H + tetrahydrofolate: C19H21N7O6 + phosphoribosyl-formamido-carboxamide: C10H13N4O9P in the CCO-CYTOSOL. 10-Formyltetrahydrofolate:5'-phosphoribosyl-5-amino-4-, no gene assigned.
- phosphoribosyl-formamido-carboxamide: C10H13N4O9P ⇌ inosine-5'-phosphate: C10H11N4O8P + H2O: H2O in the CCO-CYTOSOL. IMP 1,2-hydrolase (decyclizing), no gene assigned.
- H2O: H2O + NAD+: C21H26N7O14P2 + inosine-5'-phosphate: C10H11N4O8P ⇌ H+: H + xanthosine-5-phosphate: C10H11N4O9P + NADH: C21H27N7O14P2 in the CCO-CYTOSOL. IMP:NAD+ oxidoreductase, no gene assigned.
- L-aspartate: C4H6NO4 + inosine-5'-phosphate: C10H11N4O8P + GTP: C10H12N5O14P3 ⇌ 2 H+: H + adenylo-succinate: C14H14N5O11P + phosphate: HO4P + GDP: C10H12N5O11P2 in the CCO-CYTOSOL. IMP:L-aspartate ligase (GDP-forming), no gene assigned.
- 2'-deoxyguanosine-5'-diphosphate: C10H12N5O10P2 + an oxidized thioredoxin: + H2O: H2O ⇌ GDP: C10H12N5O11P2 + a reduced thioredoxin: in the CCO-CYTOSOL. GDPREDUCT-RXN, no gene assigned.
- a 2'-deoxyribonucleoside diphosphate: C5H11O9R1P2 + an oxidized thioredoxin: + H2O: H2O ⇌ a ribonucleoside diphosphate: C5H11O10RP2 + a reduced thioredoxin: in the CCO-CYTOSOL. ADPREDUCT-RXN, no gene assigned.

Subsystem: superpathway of purine nucleotides de novo biosynthesis II